Fructose and mannose metabolism in Streptococcus equi subsp. equi (strain 4047)
Subsystem of Path2Models BMID000000140215, a genome-scale metabolic model of Streptococcus equi subsp. equi (strain 4047). It holds 14 reactions and 20 genes.
The model assigns no subsystems; reactions are grouped by the KEGG pathway of their KEGG reaction, so a group may be only a fragment of its pathway. Arrows are two-way because the pipeline did not curate directions.

- D-fructofuranose 1,6-bisphosphate(4-) <-> D-glyceraldehyde 3-phosphate + glycerone phosphate in the intracellular. D-fructose-1,6-bisphosphate D-glyceraldehyde-3-phosphate-lyase (glycerone-phosphate-forming) (EC 4.1.2.13), encoded by SEQ_1943.
- glycerone phosphate <-> D-glyceraldehyde 3-phosphate in the intracellular. D-glyceraldehyde-3-phosphate aldose-ketose-isomerase (EC 5.3.1.1), encoded by SEQ_1503.
- D-glyceraldehyde + glycerone phosphate <-> D-fructofuranose 1-phosphate(2-) in the intracellular. D-Fructose 1-phosphate D-glyceraldehyde-3-phosphate-lyase (EC 4.1.2.13), encoded by SEQ_1943.
- 2 H(+) + Protein histidine + D-fructofuranose 1-phosphate(2-) <-> beta-D-fructofuranose + Protein N(pi)-phospho-L-histidine in the intracellular. Protein-N(pai)-phosphohistidine:sugar N(pai)-phosphotransferase (EC 2.7.1.69), encoded by SEQ_1299.
- 2 H(+) + D-mannopyranose 6-phosphate(2-) + Protein histidine <-> D-mannopyranose + Protein N(pi)-phospho-L-histidine in the intracellular. Protein-N(pai)-phosphohistidine:sugar N(pai)-phosphotransferase (EC 2.7.1.69), encoded by SEQ_0492 or SEQ_0493 or SEQ_0494 or SEQ_0870 or SEQ_0872 or SEQ_0873 or SEQ_1372 or SEQ_1373 or SEQ_1374 or SEQ_1375.
- 2 H(+) + D-glucitol 6-phosphate + Protein histidine <-> D-glucitol + Protein N(pi)-phospho-L-histidine in the intracellular. Protein-N(pai)-phosphohistidine:sugar N(pai)-phosphotransferase (EC 2.7.1.69), encoded by SEQ_0282 or SEQ_0283 or SEQ_0284.
- H(+) + D-mannopyranose 6-phosphate(2-) + ADP <-> D-mannopyranose + ATP in the intracellular. ATP:D-mannose 6-phosphotransferase (EC 2.7.1.1, 2.7.1.7), encoded by SEQ_0492 or SEQ_0493 or SEQ_0494 or SEQ_0870 or SEQ_0872 or SEQ_0873 or SEQ_1372 or SEQ_1373 or SEQ_1374 or SEQ_1375.
- H(+) + ADP + beta-D-fructofuranose 6-phosphate(2-) <-> beta-D-fructofuranose + ATP in the intracellular. ATP:D-fructose 6-phosphotransferase (EC 2.7.1.1, 2.7.1.4), encoded by SEQ_0433.
- H(+) + ADP + D-fructofuranose 1-phosphate(2-) <-> beta-D-fructofuranose + ATP in the intracellular. ATP:D-fructose 1-phosphotransferase (EC 2.7.1.3), encoded by SEQ_1299.
- H(+) + D-fructofuranose 1,6-bisphosphate(4-) + ADP <-> ATP + D-fructofuranose 1-phosphate(2-) in the intracellular. ATP:D-fructose-1-phosphate 6-phosphotransferase (EC 2.7.1.56), encoded by SEQ_1300.
- H(+) + D-fructofuranose 1,6-bisphosphate(4-) + ADP <-> ATP + beta-D-fructofuranose 6-phosphate(2-) in the intracellular. ATP:D-fructose-6-phosphate 1-phosphotransferase (EC 2.7.1.11), encoded by SEQ_1011.
- beta-D-fructofuranose 6-phosphate(2-) <-> D-mannopyranose 6-phosphate(2-) in the intracellular. D-mannose-6-phosphate aldose-ketose-isomerase (EC 5.3.1.8), encoded by SEQ_0434.
- H2O + D-fructofuranose 1,6-bisphosphate(4-) <-> beta-D-fructofuranose 6-phosphate(2-) + phosphate in the intracellular. D-Fructose-1,6-bisphosphate 1-phosphohydrolase (EC 3.1.3.11), encoded by SEQ_1011.
- H(+) + D-fructofuranose 1,6-bisphosphate(4-) + phosphate <-> diphosphate(3-) + beta-D-fructofuranose 6-phosphate(2-) in the intracellular. diphosphate:D-fructose-6-phosphate 1-phosphotransferase (EC 2.7.1.90), encoded by SEQ_1011.